A KEGG organism pathway
Organism: Alteromonas pelagimontana (Prokaryotes > Bacteria > other Gammaproteobacteria > Alteromonas) (part 3 of 3)
Genes are placed on KEGG's reference pathway by orthology. The organism may not use every step.

Further reactions:
- L-Glutamate 5-semialdehyde <=> L-Glutamyl 5-phosphate. L-Glutamate 5-semialdehyde + Orthophosphate + NADP+ <=> L-Glutamyl 5-phosphate + NADPH + H+ (R03313, EC 1.2.1.41). Catalysed by glutamate-5-semialdehyde dehydrogenase: CA267_008950, CA267_017875.
- N-Acetyl-L-glutamate 5-semialdehyde <=> N-Acetyl-L-glutamate 5-phosphate. N-Acetyl-L-glutamate 5-semialdehyde + Orthophosphate + NADP+ <=> N-Acetyl-L-glutamate 5-phosphate + NADPH + H+ (R03443, EC 1.2.1.38). Catalysed by N-acetyl-gamma-glutamyl-phosphate reductase: argC (CA267_006990).
- sn-Glycerol 3-phosphate <=> Glycerone phosphate. sn-Glycerol 3-phosphate + NAD+ <=> Glycerone phosphate + NADH + H+ (R00842, EC 1.1.1.94). Catalysed by glycerol-3-phosphate dehydrogenase (NAD(P)+): gpsA (CA267_006935).
- sn-Glycerol 3-phosphate <=> Glycerone phosphate. sn-Glycerol 3-phosphate + NADP+ <=> Glycerone phosphate + NADPH + H+ (R00844, EC 1.1.1.94). Catalysed by glycerol-3-phosphate dehydrogenase (NAD(P)+): gpsA.
- sn-Glycerol 3-phosphate <=> 1-Acyl-sn-glycerol 3-phosphate. sn-Glycerol 3-phosphate + Acyl-CoA <=> 1-Acyl-sn-glycerol 3-phosphate + CoA (R00851, EC 2.3.1.15). Catalysed by glycerol-3-phosphate O-acyltransferase: plsB (CA267_008860).
- sn-Glycerol 3-phosphate <=> 1-Acyl-sn-glycerol 3-phosphate. Acyl phosphate + sn-Glycerol 3-phosphate <=> 1-Acyl-sn-glycerol 3-phosphate + Orthophosphate (R12241, EC 2.3.1.275). Catalysed by acyl phosphate:glycerol-3-phosphate acyltransferase: plsY (CA267_005705).
- D-Ribulose 5-phosphate <=> D-Xylulose 5-phosphate (R01529, EC 5.1.3.1). Catalysed by ribulose-phosphate 3-epimerase: rpe (CA267_007130).
- 2-Polyprenyl-6-methoxyphenol <=> 2-Polyprenyl-6-methoxy-1,4-benzoquinone. 2-Polyprenyl-6-methoxyphenol + Oxygen <=> 2-Polyprenyl-6-methoxy-1,4-benzoquinone + H2O (R08773, EC 1.14.13.-). Catalysed by 2-octaprenyl-6-methoxyphenol hydroxylase: ubiH.
- 2-Polyprenyl-6-methoxy-1,4-benzoquinone <=> 2-Polyprenyl-3-methyl-6-methoxy-1,4-benzoquinone. 2-Polyprenyl-6-methoxy-1,4-benzoquinone + S-Adenosyl-L-methionine <=> 2-Polyprenyl-3-methyl-6-methoxy-1,4-benzoquinone + S-Adenosyl-L-homocysteine (R08774). Catalysed by demethylmenaquinone methyltransferase / 2-methoxy-6-polyprenyl-1,4-benzoquinol methylase: ubiE.
- 2-Polyprenyl-3-methyl-6-methoxy-1,4-benzoquinone <=> 2-Polyprenyl-3-methyl-5-hydroxy-6-methoxy-1,4-benzoquinone. 2-Polyprenyl-3-methyl-6-methoxy-1,4-benzoquinone + Reduced acceptor + Oxygen <=> 2-Polyprenyl-3-methyl-5-hydroxy-6-methoxy-1,4-benzoquinone + Acceptor + H2O (R08775, EC 1.14.13.-). Catalysed by 3-demethoxyubiquinol 3-hydroxylase: ubiF.
- D-Fructose 6-phosphate <=> D-Fructose 1,6-bisphosphate. ATP + D-Fructose 6-phosphate <=> ADP + D-Fructose 1,6-bisphosphate (R00756, EC 2.7.1.11). Catalysed by 6-phosphofructokinase 1: CA267_018320.
- D-Fructose 1,6-bisphosphate <=> Glycerone phosphate + D-Glyceraldehyde 3-phosphate (R01068, EC 4.1.2.13). Catalysed by fructose-bisphosphate aldolase, class I: CA267_005215.
- D-Glyceraldehyde 3-phosphate <=> Glycerone phosphate (R01015, EC 5.3.1.1). Catalysed by triosephosphate isomerase (TIM): CA267_017795.
- D-Glyceraldehyde 3-phosphate <=> 3-Phospho-D-glyceroyl phosphate. D-Glyceraldehyde 3-phosphate + Orthophosphate + NAD+ <=> 3-Phospho-D-glyceroyl phosphate + NADH + H+ (R01061, EC 1.2.1.12). Catalysed by glyceraldehyde 3-phosphate dehydrogenase (phosphorylating): gap (CA267_017605), CA267_017635.
- D-Glyceraldehyde 3-phosphate + D-Fructose 6-phosphate <=> D-Erythrose 4-phosphate + D-Xylulose 5-phosphate. D-Fructose 6-phosphate + D-Glyceraldehyde 3-phosphate <=> D-Erythrose 4-phosphate + D-Xylulose 5-phosphate (R01067, EC 2.2.1.1). Catalysed by transketolase: tkt (CA267_005230), tkt (CA267_010820).
- D-Glyceraldehyde 3-phosphate + Sedoheptulose 7-phosphate <=> D-Xylulose 5-phosphate + D-Ribose 5-phosphate. Sedoheptulose 7-phosphate + D-Glyceraldehyde 3-phosphate <=> D-Ribose 5-phosphate + D-Xylulose 5-phosphate (R01641, EC 2.2.1.1). Catalysed by transketolase: tkt.
- D-Ribose 5-phosphate <=> 5-Phospho-alpha-D-ribose 1-diphosphate. ATP + D-Ribose 5-phosphate <=> AMP + 5-Phospho-alpha-D-ribose 1-diphosphate (R01049, EC 2.7.6.1). Catalysed by ribose-phosphate pyrophosphokinase: CA267_002215.
- D-Ribose 5-phosphate <=> D-Ribulose 5-phosphate (R01056, EC 5.3.1.6). Catalysed by ribose 5-phosphate isomerase A: rpiA (CA267_003950).
- D-Glyceraldehyde 3-phosphate + Sedoheptulose 7-phosphate <=> D-Erythrose 4-phosphate + D-Fructose 6-phosphate. Sedoheptulose 7-phosphate + D-Glyceraldehyde 3-phosphate <=> D-Erythrose 4-phosphate + D-Fructose 6-phosphate (R08575, EC 2.2.1.2). Catalysed by transaldolase: tal (CA267_004370), tal (CA267_010825).
- D-Fructose 6-phosphate <=> D-Fructose 1,6-bisphosphate. D-Fructose 1,6-bisphosphate + H2O <=> D-Fructose 6-phosphate + Orthophosphate (R00762, EC 3.1.3.11). Catalysed by fructose-1,6-bisphosphatase I: CA267_010770.
- 2-Oxoadipate <=> Glutaryl-CoA. 2-Oxoadipate + CoA + NAD+ <=> Glutaryl-CoA + CO2 + NADH + H+ (R01933, EC 1.2.1.-). Catalysed by dihydrolipoyl dehydrogenase: lpdA; 2-oxoglutarate dehydrogenase E2 component (dihydrolipoamide succinyltransferase): odhB.
- Glutaryl-CoA <=> Crotonoyl-CoA. Glutaryl-CoA + Electron-transferring flavoprotein <=> Crotonoyl-CoA + Reduced electron-transferring flavoprotein + CO2 (R02488, EC 1.3.8.6). Catalysed by glutaryl-CoA dehydrogenase: CA267_012250.
- Indole <=> L-Tryptophan. L-Serine + Indole <=> L-Tryptophan + H2O (R00674, EC 4.2.1.20). Catalysed by tryptophan synthase alpha chain: trpA; tryptophan synthase beta chain: trpB.
- L-Arginine <=> Agmatine. L-Arginine <=> Agmatine + CO2 (R00566, EC 4.1.1.19). Catalysed by arginine decarboxylase: speA (CA267_008170).
- Agmatine <=> N1-[(S)-3-amino-3-carboxypropyl]agmatine. N1-[(S)-3-amino-3-carboxypropyl]agmatine + NADP+ + H2O <=> Agmatine + L-Aspartate 4-semialdehyde + NADPH + H+ (R13291, EC 1.5.1.55). Catalysed by carboxyaminopropylagmatine dehydrogenase: CA267_004465.
- N1-[(S)-3-amino-3-carboxypropyl]agmatine <=> N1-(3-Aminopropyl)agmatine. N1-[(S)-3-amino-3-carboxypropyl]agmatine <=> N1-(3-Aminopropyl)agmatine + CO2 (R13284, EC 4.1.1.127). Catalysed by carboxyaminopropylagmatine decarboxylase: nspC (CA267_004470).
- Prephenate <=> 3-(4-Hydroxyphenyl)pyruvate. Prephenate + NAD+ <=> 3-(4-Hydroxyphenyl)pyruvate + CO2 + NADH + H+ (R01728, EC 1.3.1.12). Catalysed by chorismate mutase / prephenate dehydrogenase: tyrA.
- Isocitrate <=> 2-Oxoglutarate. Isocitrate + NAD+ <=> 2-Oxoglutarate + CO2 + NADH + H+ (R00709, EC 1.1.1.41). Catalysed by isocitrate dehydrogenase (NAD+): CA267_013805.
- Isocitrate <=> Oxalosuccinate. Isocitrate + NADP+ <=> Oxalosuccinate + NADPH + H+ (R01899, EC 1.1.1.42). Catalysed by isocitrate dehydrogenase: CA267_017500.
- Oxalosuccinate <=> 2-Oxoglutarate. Oxalosuccinate <=> 2-Oxoglutarate + CO2 (R00268, EC 1.1.1.42). Catalysed by isocitrate dehydrogenase: CA267_017500.
- (S)-Malate <=> Fumarate. (S)-Malate <=> Fumarate + H2O (R01082, EC 4.2.1.2). Catalysed by fumarate hydratase, class I: CA267_018405; fumarate hydratase, class II: CA267_016975.
- D-Glucose 1-phosphate <=> alpha-D-Glucose 6-phosphate (R00959, EC 5.4.2.2). Catalysed by phosphoglucomutase: CA267_002110.
- alpha-D-Glucose 6-phosphate <=> beta-D-Glucose 6-phosphate (R02739, EC 5.1.3.15, 5.3.1.9). Catalysed by glucose-6-phosphate 1-epimerase: CA267_017600; glucose-6-phosphate isomerase: pgi (CA267_004375).
- beta-D-Glucose 6-phosphate <=> D-Glucono-1,5-lactone 6-phosphate. beta-D-Glucose 6-phosphate + NADP+ <=> D-Glucono-1,5-lactone 6-phosphate + NADPH + H+ (R02736, EC 1.1.1.363, 1.1.1.49). Catalysed by glucose-6-phosphate 1-dehydrogenase: zwf (CA267_017575).
- D-Glucono-1,5-lactone 6-phosphate <=> 6-Phospho-D-gluconate. D-Glucono-1,5-lactone 6-phosphate + H2O <=> 6-Phospho-D-gluconate (R02035, EC 3.1.1.31). Catalysed by 6-phosphogluconolactonase: pgl (CA267_017580).
- 6-Phospho-D-gluconate <=> D-Ribulose 5-phosphate. 6-Phospho-D-gluconate + NADP+ <=> D-Ribulose 5-phosphate + CO2 + NADPH + H+ (R01528, EC 1.1.1.44). Catalysed by 6-phosphogluconate dehydrogenase: gndA (CA267_017625).
- 6-Phospho-D-gluconate <=> D-Ribulose 5-phosphate. 6-Phospho-D-gluconate + NAD+ <=> D-Ribulose 5-phosphate + CO2 + NADH + H+ (R10221, EC 1.1.1.343). Catalysed by 6-phosphogluconate dehydrogenase: gndA.
- beta-D-Glucose 6-phosphate <=> D-Glucono-1,5-lactone 6-phosphate. beta-D-Glucose 6-phosphate + NAD+ <=> D-Glucono-1,5-lactone 6-phosphate + NADH + H+ (R10907, EC 1.1.1.363). Catalysed by glucose-6-phosphate 1-dehydrogenase: zwf.
- alpha-D-Glucose 6-phosphate <=> beta-D-Fructose 6-phosphate (R02740, EC 5.3.1.9). Catalysed by glucose-6-phosphate isomerase: pgi.
- alpha-D-Glucose 6-phosphate <=> D-Fructose 6-phosphate (R13199, EC 5.3.1.9). Catalysed by glucose-6-phosphate isomerase: pgi.
- D-Glucose 1-phosphate <=> D-Glucose 6-phosphate (R08639, EC 5.4.2.2). Catalysed by phosphoglucomutase: CA267_002110.
- D-Glucose 6-phosphate <=> D-Glucose. ATP + D-Glucose <=> ADP + D-Glucose 6-phosphate (R00299, EC 2.7.1.2). Catalysed by glucokinase: CA267_017590.
- D-Gluconic acid <=> 6-Phospho-D-gluconate. ATP + D-Gluconic acid <=> ADP + 6-Phospho-D-gluconate (R01737, EC 2.7.1.12). Catalysed by gluconokinase: CA267_010085.
- D-Glucose <=> D-Glucono-1,5-lactone. D-Glucose + Ubiquinone <=> D-Glucono-1,5-lactone + Ubiquinol (R06620, EC 1.1.5.2). Catalysed by quinoprotein glucose dehydrogenase: CA267_016245.
- D-Glucose 6-phosphate <=> D-Fructose 6-phosphate (R00771, EC 5.3.1.9). Catalysed by glucose-6-phosphate isomerase: pgi.
- 1D-myo-Inositol 3-phosphate <=> myo-Inositol. 1D-myo-Inositol 3-phosphate + H2O <=> myo-Inositol + Orthophosphate (R01187, EC 3.1.3.25). Catalysed by myo-inositol-1(or 4)-monophosphatase: suhB (CA267_015320).
- Starch <=> D-Glucose 1-phosphate. Starch + Orthophosphate <=> Amylose + D-Glucose 1-phosphate (R02111, EC 2.4.1.1). Catalysed by glycogen phosphorylase: CA267_002105; 4-alpha-glucanotransferase: malQ (CA267_017610); pullulanase: CA267_018100.
- Starch <=> Maltose + Dextrin. Starch <=> Dextrin + Maltose (R02112, EC 3.2.1.1). Catalysed by alpha-amylase: CA267_012575.
- Maltodextrin <=> Maltose. Maltodextrin + H2O <=> Maltose (R11262, EC 3.2.1.1). Catalysed by alpha-amylase: CA267_012575.
- alpha,alpha-Trehalose <=> D-Glucose. alpha,alpha-Trehalose + H2O <=> 2 D-Glucose (R00010, EC 3.2.1.28). Catalysed by alpha,alpha-trehalase: treF (CA267_011425).
- L-Homoserine <=> O-Succinyl-L-homoserine. Succinyl-CoA + L-Homoserine <=> CoA + O-Succinyl-L-homoserine (R01777, EC 2.3.1.46). Catalysed by homoserine O-succinyltransferase/O-acetyltransferase: metA (CA267_014480).
- Succinate <=> Succinyl-CoA. ATP + Succinate + CoA <=> ADP + Orthophosphate + Succinyl-CoA (R00405, EC 6.2.1.5). Catalysed by succinyl-CoA synthetase alpha subunit: sucD (CA267_018080); succinyl-CoA synthetase beta subunit: sucC (CA267_018075).
- Succinate <=> Fumarate. Quinone + Succinate <=> Hydroquinone + Fumarate (R02164, EC 1.3.5.1). Catalysed by succinate dehydrogenase flavoprotein subunit: sdhA (CA267_018055); succinate dehydrogenase iron-sulfur subunit: CA267_018060; succinate dehydrogenase cytochrome b subunit: sdhC (CA267_018045); succinate dehydrogenase membrane anchor subunit: sdhD (CA267_018050).
- L-Threonine <=> 2-Oxobutanoate. L-Threonine <=> 2-Oxobutanoate + Ammonia (R00996, EC 4.3.1.19). Catalysed by threonine dehydratase: ilvA, CA267_012805.
- Penicillin <=> 6-Aminopenicillanate. Penicillin + H2O <=> Carboxylate + 6-Aminopenicillanate (R02170, EC 3.5.1.11). Catalysed by penicillin G amidase: CA267_001220.
- Fe-coproporphyrin III <=> Coproporphyrin III. Fe-coproporphyrin III + 2 H+ <=> Coproporphyrin III + Fe2+ (R11329, EC 4.99.1.9). Catalysed by protoporphyrin/coproporphyrin ferrochelatase: CA267_011675.
- Aminofructose 6-phosphate <=> Iminoerythrose 4-phosphate. Aminofructose 6-phosphate + D-Ribose 5-phosphate <=> Iminoerythrose 4-phosphate + Sedoheptulose 7-phosphate (R06590, EC 2.2.1.1). Catalysed by transketolase: tkt.
- AMP <=> ADP. ATP + AMP <=> 2 ADP (R00127, EC 2.7.4.3). Catalysed by adenylate kinase: adk (CA267_016160).
- IMP <=> 1-(5'-Phosphoribosyl)-5-formamido-4-imidazolecarboxamide. IMP + H2O <=> 1-(5'-Phosphoribosyl)-5-formamido-4-imidazolecarboxamide (R01127, EC 3.5.4.10). Catalysed by phosphoribosylaminoimidazolecarboxamide formyltransferase / IMP cyclohydrolase: purH (CA267_008400).
- IMP <=> Xanthosine 5'-phosphate. IMP + NAD+ + H2O <=> Xanthosine 5'-phosphate + NADH + H+ (R01130, EC 1.1.1.205). Catalysed by IMP dehydrogenase: guaB (CA267_015435).
- Xanthosine 5'-phosphate <=> Xanthosine. Xanthosine 5'-phosphate + H2O <=> Xanthosine + Orthophosphate (R02719, EC 3.1.3.5). Catalysed by 5'/3'-nucleotidase: surE (CA267_006290).
- Xanthosine <=> Xanthine. Xanthosine + Orthophosphate <=> Xanthine + alpha-D-Ribose 1-phosphate (R02297, EC 2.4.2.1). Catalysed by purine/pyrimidine-nucleoside phosphorylase: CA267_002250.
- L-Asparagine <=> L-Aspartate. L-Asparagine + H2O <=> L-Aspartate + Ammonia (R00485, EC 3.5.1.1). Catalysed by L-asparaginase: ansA (CA267_017680); L-asparaginase / beta-aspartyl-peptidase: CA267_001050.
- Sulfate <=> Adenylyl sulfate. ATP + Sulfate <=> Diphosphate + Adenylyl sulfate (R00529, EC 2.7.7.4). Catalysed by sulfate adenylyltransferase subunit 1: cysN (CA267_003300); sulfate adenylyltransferase subunit 2: cysD (CA267_003285).
- L-Asparagine <=> L-Aspartate. ATP + L-Aspartate + L-Glutamine + H2O <=> AMP + Diphosphate + L-Asparagine + L-Glutamate (R00578, EC 6.3.5.4). Catalysed by asparagine synthase (glutamine-hydrolysing): asnB (CA267_003335), CA267_003725, asnB (CA267_018765).
- Ethanol <=> Acetaldehyde. Ethanol + NADP+ <=> Acetaldehyde + NADPH + H+ (R00746, EC 1.1.1.2). Catalysed by alcohol dehydrogenase (NADP+): CA267_014840.
- Ethanol <=> Acetaldehyde. Ethanol + NAD+ <=> Acetaldehyde + NADH + H+ (R00754, EC 1.1.1.1). Catalysed by S-(hydroxymethyl)glutathione dehydrogenase / alcohol dehydrogenase: CA267_012910.
- 5-Phosphoribosylamine <=> 5-Phospho-alpha-D-ribose 1-diphosphate. 5-Phosphoribosylamine + Diphosphate + L-Glutamate <=> L-Glutamine + 5-Phospho-alpha-D-ribose 1-diphosphate + H2O (R01072, EC 2.4.2.14). Catalysed by amidophosphoribosyltransferase: purF (CA267_016495).
- L-Leucine <=> 4-Methyl-2-oxopentanoate. L-Leucine + H2O + NAD+ <=> 4-Methyl-2-oxopentanoate + Ammonia + NADH + H+ (R01088, EC 1.4.1.9). Catalysed by leucine dehydrogenase: CA267_014665.
- L-Leucine <=> 4-Methyl-2-oxopentanoate. L-Leucine + 2-Oxoglutarate <=> 4-Methyl-2-oxopentanoate + L-Glutamate (R01090, EC 2.6.1.42). Catalysed by branched-chain amino acid aminotransferase: CA267_007790, CA267_008880.
- Butanoyl-CoA <=> Crotonoyl-CoA. Butanoyl-CoA + NAD+ <=> Crotonoyl-CoA + NADH + H+ (R01171, EC 1.3.1.44). Catalysed by enoyl-[acyl-carrier protein] reductase / trans-2-enoyl-CoA reductase (NAD+): CA267_012735.
- alpha-D-Glucose <=> beta-D-Glucose (R01602, EC 5.1.3.3). Catalysed by aldose 1-epimerase: CA267_010850, CA267_011010.
- beta-D-Glucose <=> beta-D-Glucose 6-phosphate. ATP + beta-D-Glucose <=> ADP + beta-D-Glucose 6-phosphate (R01600, EC 2.7.1.2). Catalysed by glucokinase: CA267_017590.
- Apo-[acyl-carrier protein] <=> Acyl-carrier protein. CoA + Apo-[acyl-carrier protein] <=> Adenosine 3',5'-bisphosphate + Acyl-carrier protein (R01625, EC 2.7.8.7). Catalysed by holo-[acyl-carrier protein] synthase: CA267_005480.
- alpha-D-Glucose <=> alpha-D-Glucose 6-phosphate. ATP + alpha-D-Glucose <=> ADP + alpha-D-Glucose 6-phosphate (R01786, EC 2.7.1.2). Catalysed by glucokinase: CA267_017590.
- (S)-3-Hydroxybutanoyl-CoA <=> Acetoacetyl-CoA. (S)-3-Hydroxybutanoyl-CoA + NAD+ <=> Acetoacetyl-CoA + NADH + H+ (R01975, EC 1.1.1.35). Catalysed by 3-hydroxyacyl-CoA dehydrogenase / enoyl-CoA hydratase / 3-hydroxybutyryl-CoA epimerase: fadJ (CA267_003225); 3-hydroxyacyl-CoA dehydrogenase / enoyl-CoA hydratase / 3-hydroxybutyryl-CoA epimerase / enoyl-CoA isomerase: fadB (CA267_006365).
- N-Acetylornithine <=> N-Acetyl-L-glutamate 5-semialdehyde. N-Acetylornithine + 2-Oxoglutarate <=> N-Acetyl-L-glutamate 5-semialdehyde + L-Glutamate (R02283, EC 2.6.1.11). Catalysed by acetylornithine/N-succinyldiaminopimelate aminotransferase: CA267_007145.
- Bilirubin beta-diglucuronide <=> D-Urobilinogen. Bilirubin beta-diglucuronide + 2 H2O + 3 Reduced acceptor <=> D-Urobilinogen + 2 D-Glucuronate + 3 Acceptor (R04979, EC 3.2.1.31). Catalysed by beta-glucuronidase: CA267_004915.
- Prunasin <=> Mandelonitrile. Prunasin + H2O <=> Mandelonitrile + D-Glucose (R02558, EC 3.2.1.21). Catalysed by beta-glucosidase: CA267_007665, CA267_008085, CA267_010320, CA267_011555; beta-glucosidase: CA267_007580.
- Prunasin <=> Amygdalin. Prunasin + D-Glucose <=> Amygdalin + H2O (R02985, EC 3.2.1.21). Catalysed by beta-glucosidase: CA267_007665, CA267_008085, CA267_010320, CA267_011555; beta-glucosidase: CA267_007580.
- (S)-3-Hydroxybutanoyl-CoA <=> Crotonoyl-CoA. (S)-3-Hydroxybutanoyl-CoA <=> Crotonoyl-CoA + H2O (R03026, EC 4.2.1.17). Catalysed by 3-hydroxyacyl-CoA dehydrogenase / enoyl-CoA hydratase / 3-hydroxybutyryl-CoA epimerase: fadJ; 3-hydroxyacyl-CoA dehydrogenase / enoyl-CoA hydratase / 3-hydroxybutyryl-CoA epimerase / enoyl-CoA isomerase: fadB.
- Links (S)-2-Methylbutanoyl-CoA and CoA. (S)-2-Methylbutanoyl-CoA + Enzyme N6-(dihydrolipoyl)lysine <=> CoA + [Dihydrolipoyllysine-residue (2-methylpropanoyl)transferase] S-(2-methylbutanoyl)dihydrolipoyllysine (R03174, EC 2.3.1.168). Catalysed by 2-oxoisovalerate dehydrogenase E2 component (dihydrolipoyl transacylase): CA267_018455.
- 5-Phosphoribosylamine <=> 5'-Phosphoribosylglycinamide. ATP + 5-Phosphoribosylamine + Glycine <=> ADP + Orthophosphate + 5'-Phosphoribosylglycinamide (R04144, EC 6.3.4.13). Catalysed by phosphoribosylamine---glycine ligase: purD (CA267_008410).
- 5'-Phosphoribosylglycinamide <=> 5'-Phosphoribosyl-N-formylglycinamide. 10-Formyltetrahydrofolate + 5'-Phosphoribosylglycinamide <=> Tetrahydrofolate + 5'-Phosphoribosyl-N-formylglycinamide (R04325, EC 2.1.2.2). Catalysed by phosphoribosylglycinamide formyltransferase 1: purN (CA267_000500).
- 5'-Phosphoribosyl-N-formylglycinamide <=> 2-(Formamido)-N1-(5'-phosphoribosyl)acetamidine. ATP + 5'-Phosphoribosyl-N-formylglycinamide + L-Glutamine + H2O <=> ADP + Orthophosphate + 2-(Formamido)-N1-(5'-phosphoribosyl)acetamidine + L-Glutamate (R04463, EC 6.3.5.3). Catalysed by phosphoribosylformylglycinamidine synthase: purL (CA267_014010).
- 2-(Formamido)-N1-(5'-phosphoribosyl)acetamidine <=> Aminoimidazole ribotide. ATP + 2-(Formamido)-N1-(5'-phosphoribosyl)acetamidine <=> ADP + Orthophosphate + Aminoimidazole ribotide (R04208, EC 6.3.3.1). Catalysed by phosphoribosylformylglycinamidine cyclo-ligase: purM (CA267_000495).
- Aminoimidazole ribotide <=> 5-Carboxyamino-1-(5-phospho-D-ribosyl)imidazole. ATP + Aminoimidazole ribotide + HCO3- <=> ADP + Orthophosphate + 5-Carboxyamino-1-(5-phospho-D-ribosyl)imidazole (R07404, EC 6.3.4.18). Catalysed by 5-(carboxyamino)imidazole ribonucleotide synthase: CA267_006770.
- 5-Carboxyamino-1-(5-phospho-D-ribosyl)imidazole <=> 1-(5-Phospho-D-ribosyl)-5-amino-4-imidazolecarboxylate (R07405, EC 5.4.99.18). Catalysed by 5-(carboxyamino)imidazole ribonucleotide mutase: purE (CA267_006775).
- 1-(5-Phospho-D-ribosyl)-5-amino-4-imidazolecarboxylate <=> 1-(5'-Phosphoribosyl)-5-amino-4-(N-succinocarboxamide)-imidazole. ATP + 1-(5-Phospho-D-ribosyl)-5-amino-4-imidazolecarboxylate + L-Aspartate <=> ADP + Orthophosphate + 1-(5'-Phosphoribosyl)-5-amino-4-(N-succinocarboxamide)-imidazole (R04591, EC 6.3.2.6). Catalysed by phosphoribosylaminoimidazole-succinocarboxamide synthase: purC (CA267_000415).
- 1-(5'-Phosphoribosyl)-5-amino-4-(N-succinocarboxamide)-imidazole <=> 1-(5'-Phosphoribosyl)-5-amino-4-imidazolecarboxamide. 1-(5'-Phosphoribosyl)-5-amino-4-(N-succinocarboxamide)-imidazole <=> Fumarate + 1-(5'-Phosphoribosyl)-5-amino-4-imidazolecarboxamide (R04559, EC 4.3.2.2). Catalysed by adenylosuccinate lyase: purB (CA267_017480).
- 1-(5'-Phosphoribosyl)-5-amino-4-imidazolecarboxamide <=> 1-(5'-Phosphoribosyl)-5-formamido-4-imidazolecarboxamide. 10-Formyltetrahydrofolate + 1-(5'-Phosphoribosyl)-5-amino-4-imidazolecarboxamide <=> Tetrahydrofolate + 1-(5'-Phosphoribosyl)-5-formamido-4-imidazolecarboxamide (R04560, EC 2.1.2.3). Catalysed by phosphoribosylaminoimidazolecarboxamide formyltransferase / IMP cyclohydrolase: purH.
- 5'-Phosphoribosylglycinamide <=> 5'-Phosphoribosyl-N-formylglycinamide. Formate + ATP + 5'-Phosphoribosylglycinamide <=> ADP + Orthophosphate + 5'-Phosphoribosyl-N-formylglycinamide (R06974, EC 6.3.1.21). Catalysed by phosphoribosylglycinamide formyltransferase 2: purT (CA267_012010).
- (2S,3S)-3-Hydroxy-2-methylbutanoyl-CoA <=> 2-Methylacetoacetyl-CoA. (2S,3S)-3-Hydroxy-2-methylbutanoyl-CoA + NAD+ <=> 2-Methylacetoacetyl-CoA + NADH + H+ (R04203, EC 1.1.1.35). Catalysed by 3-hydroxyacyl-CoA dehydrogenase / enoyl-CoA hydratase / 3-hydroxybutyryl-CoA epimerase: fadJ; 3-hydroxyacyl-CoA dehydrogenase / enoyl-CoA hydratase / 3-hydroxybutyryl-CoA epimerase / enoyl-CoA isomerase: fadB.
- (2S,3S)-3-Hydroxy-2-methylbutanoyl-CoA <=> 2-Methylbut-2-enoyl-CoA. (2S,3S)-3-Hydroxy-2-methylbutanoyl-CoA <=> 2-Methylbut-2-enoyl-CoA + H2O (R04204, EC 4.2.1.17). Catalysed by 3-hydroxyacyl-CoA dehydrogenase / enoyl-CoA hydratase / 3-hydroxybutyryl-CoA epimerase: fadJ; 3-hydroxyacyl-CoA dehydrogenase / enoyl-CoA hydratase / 3-hydroxybutyryl-CoA epimerase / enoyl-CoA isomerase: fadB.
- 2-Octaprenyl-6-methoxy-1,4-benzoquinone <=> 2-Octaprenyl-3-methyl-6-methoxy-1,4-benzoquinone. 2-Octaprenyl-6-methoxy-1,4-benzoquinone + S-Adenosyl-L-methionine <=> 2-Octaprenyl-3-methyl-6-methoxy-1,4-benzoquinone + S-Adenosyl-L-homocysteine (R04990). Catalysed by demethylmenaquinone methyltransferase / 2-methoxy-6-polyprenyl-1,4-benzoquinol methylase: ubiE.
- 2-Octaprenyl-3-methyl-5-hydroxy-6-methoxy-1,4-benzoquinone <=> Ubiquinone-8. 2-Octaprenyl-3-methyl-5-hydroxy-6-methoxy-1,4-benzoquinone + S-Adenosyl-L-methionine <=> Ubiquinone-8 + S-Adenosyl-L-homocysteine (R05614, EC 2.1.1.64). Catalysed by 2-polyprenyl-6-hydroxyphenyl methylase / 3-demethylubiquinone-9 3-methyltransferase: ubiG.
- dTDP-6-deoxy-beta-L-talose <=> dTDP-L-rhamnose (R10279, EC 5.1.3.25). Catalysed by dTDP-L-rhamnose 4-epimerase: CA267_007240.
- UDP-glucose <=> D-Glucose 1-phosphate. UTP + D-Glucose 1-phosphate <=> Diphosphate + UDP-glucose (R00289, EC 2.7.7.9). Catalysed by UTP--glucose-1-phosphate uridylyltransferase: galU (CA267_013795).
- D-Fructose <=> D-Fructose 6-phosphate. ATP + D-Fructose <=> ADP + D-Fructose 6-phosphate (R00760, EC 2.7.1.4). Catalysed by fructokinase: CA267_011740.
- (S)-3-Methyl-2-oxopentanoic acid + Enzyme N6-(lipoyl)lysine <=> [Dihydrolipoyllysine-residue (2-methylpropanoyl)transferase] S-(2-methylbutanoyl)dihydrolipoyllysine + CO2 (R04225, EC 1.2.4.4). Catalysed by 2-oxoisovalerate dehydrogenase E1 component subunit alpha: CA267_018445; 2-oxoisovalerate dehydrogenase E1 component subunit beta: CA267_018450.
- Enzyme N6-(dihydrolipoyl)lysine + NAD+ <=> Enzyme N6-(lipoyl)lysine + NADH + H+ (R07618, EC 1.8.1.4). Catalysed by dihydrolipoyl dehydrogenase: lpdA.

Other genes on the map:
- glpE (CA267_009740): thiosulfate sulfurtransferase GlpE [K02439; EC 2.8.1.1]
- plsX (CA267_000890): phosphate acyltransferase PlsX [K03621; EC 2.3.1.274]
- CA267_011720: carbon-nitrogen hydrolase [K12251; EC 3.5.1.53]

Name of this pathway: Biosynthesis of secondary metabolites - Alteromonas pelagimontana
KEGG pathway apel01110

Modules complete in this genome:
- Valine/isoleucine biosynthesis, pyruvate => valine / 2-oxobutanoate => isoleucine (M00019)
- Cysteine biosynthesis, serine => cysteine (M00021)
- Shikimate pathway, phosphoenolpyruvate + erythrose-4P => chorismate (M00022)
- Tryptophan biosynthesis, chorismate => tryptophan (M00023)
- Riboflavin biosynthesis, plants and bacteria, GTP => riboflavin/FMN/FAD (M00125)
- Histidine biosynthesis, PRPP => histidine (M00026)
- Ubiquinone biosynthesis, prokaryotes, chorismate (+ polyprenyl-PP) => ubiquinol (M00117)
- Threonine biosynthesis, aspartate => homoserine => threonine (M00018)
- Heme biosynthesis, plants and bacteria, glutamate => heme (M00121)
- Leucine biosynthesis, 2-oxoisovalerate => 2-oxoisocaproate (M00432)
- Siroheme biosynthesis, glutamyl-tRNA => siroheme (M00846)
- dTDP-L-Rha biosynthesis, Glc-1P => dTDP-L-Rha (M00793)
